Alanine, aspartate and glutamate metabolism in Mycoplasma gallisepticum NY01_2001.047-5-1P
Subsystem of Path2Models BMID000000142270, a genome-scale metabolic model of Mycoplasma gallisepticum NY01_2001.047-5-1P. It holds 3 reactions and 1 gene.
The model assigns no subsystems; reactions are grouped by the KEGG pathway of their KEGG reaction, so a group may be only a fragment of its pathway. Arrows are two-way because the pipeline did not curate directions.

1. L-aspartate:ammonia ligase (AMP-forming) (MNXR844_i), EC 6.3.1.1, 6.3.5.4
   H(+) + diphosphate(3-) + AMP + L-asparagine zwitterion <-> NH4(+) + ATP + L-aspartate(1-)  (intracellular)
   Genes: HFMG01NYA_4836

2. L-Asparagine amidohydrolase (MNXR842_i), EC 3.5.1.1, 3.5.1.38, 3.5.5.4
   NH4(+) + L-aspartate(1-) <-> L-asparagine zwitterion + H2O  (intracellular)
   Genes: HFMG01NYA_4836

3. L-aspartate:L-glutamine amido-ligase (AMP-forming) (MNXR33036_i), EC 6.3.5.4
   H2O + ATP + L-glutamine zwitterion + L-aspartate(1-) <-> H(+) + diphosphate(3-) + AMP + L-asparagine zwitterion + L-glutamate  (intracellular)
   Genes: HFMG01NYA_4836